Biosynthesis of amino acids - Sedimenticola thiotaurini
KEGG pathway seds01230
Organism: Sedimenticola thiotaurini (Prokaryotes > Bacteria > other Gammaproteobacteria > Sedimenticola)
Projected from a reference pathway through KEGG orthologs, so not all of it need apply to this organism.
Class: Pathway map

This map presents a modular architecture of the biosynthesis pathways of twenty amino acids, which may be viewed as consisting of the core part and its extensions. The core part is the KEGG module for conversion of three-carbon compounds from glyceraldehyde-3P to pyruvate, together with the pathways around serine and glycine. This KEGG module is the most conserved one in the KEGG MODULE database and is found in almost all the completely sequenced genomes. The extensions are the pathways containing the reaction modules RM001, RM033, RM032, and RM002 for biosynthesis of branched-chain amino acids (left) and basic amino acids (bottom), and the pathways for biosynthesis of histidine and aromatic amino acids (top right). It is interesting to note that the so-called essential amino acids that cannot be synthesized in human and other organisms generally appear in these extensions. Furthermore, the bottom extension of basic amino acids appears to be most divergent containing multiple pathways for lysine biosynthesis and multiple gene sets for arginine biosynthesis.

Valine/isoleucine biosynthesis, pyruvate => valine / 2-oxobutanoate => isoleucine (module M00019, complete in this genome):
1. Pyruvate => (S)-2-Acetolactate. (S)-2-Acetolactate + CO2 <=> 2 Pyruvate (R00226, EC 2.2.1.6). Catalysed by acetolactate synthase I/II/III large subunit: AAY24_02255, AAY24_07995; acetolactate synthase I/III small subunit: AAY24_07990; acetolactate synthase II small subunit: AAY24_02250.
2. (S)-2-Acetolactate <=> 3-Hydroxy-3-methyl-2-oxobutanoic acid (R05071, EC 1.1.1.86). Catalysed by ketol-acid reductoisomerase: AAY24_07985.
3. 3-Hydroxy-3-methyl-2-oxobutanoic acid => (R)-2,3-Dihydroxy-3-methylbutanoate. (R)-2,3-Dihydroxy-3-methylbutanoate + NADP+ <=> 3-Hydroxy-3-methyl-2-oxobutanoic acid + NADPH + H+ (R04440, EC 1.1.1.86). Catalysed by ketol-acid reductoisomerase: AAY24_07985.
  Alternative to steps 2-3: (S)-2-Acetolactate => (R)-2,3-Dihydroxy-3-methylbutanoate. (R)-2,3-Dihydroxy-3-methylbutanoate + NADP+ <=> (S)-2-Acetolactate + NADPH + H+ (R04439, EC 1.1.1.86). Catalysed by ketol-acid reductoisomerase: AAY24_07985.
4. (R)-2,3-Dihydroxy-3-methylbutanoate => 3-Methyl-2-oxobutanoic acid. (R)-2,3-Dihydroxy-3-methylbutanoate <=> 3-Methyl-2-oxobutanoic acid + H2O (R04441, EC 4.2.1.9). Catalysed by dihydroxy-acid dehydratase: AAY24_15270.
5. 3-Methyl-2-oxobutanoic acid <=> L-Valine. L-Valine + 2-Oxoglutarate <=> 3-Methyl-2-oxobutanoic acid + L-Glutamate (R01214, EC 2.6.1.42). Catalysed by branched-chain amino acid aminotransferase: AAY24_11440.
6. New starting compound: 2-Oxobutanoate => (S)-2-Aceto-2-hydroxybutanoate. Pyruvate + 2-Oxobutanoate <=> (S)-2-Aceto-2-hydroxybutanoate + CO2 (R08648, EC 2.2.1.6). Catalysed by acetolactate synthase I/II/III large subunit: AAY24_02255, AAY24_07995; acetolactate synthase I/III small subunit: AAY24_07990; acetolactate synthase II small subunit: AAY24_02250.
7. (S)-2-Aceto-2-hydroxybutanoate <=> (R)-3-Hydroxy-3-methyl-2-oxopentanoate (R05069, EC 1.1.1.86). Catalysed by ketol-acid reductoisomerase: AAY24_07985.
8. (R)-3-Hydroxy-3-methyl-2-oxopentanoate => (R)-2,3-Dihydroxy-3-methylpentanoate. (R)-2,3-Dihydroxy-3-methylpentanoate + NADP+ <=> (R)-3-Hydroxy-3-methyl-2-oxopentanoate + NADPH + H+ (R05068, EC 1.1.1.86). Catalysed by ketol-acid reductoisomerase: AAY24_07985.
9. (R)-2,3-Dihydroxy-3-methylpentanoate => (S)-3-Methyl-2-oxopentanoic acid. (R)-2,3-Dihydroxy-3-methylpentanoate <=> (S)-3-Methyl-2-oxopentanoic acid + H2O (R05070, EC 4.2.1.9). Catalysed by dihydroxy-acid dehydratase: AAY24_15270.
10. (S)-3-Methyl-2-oxopentanoic acid <=> L-Isoleucine. L-Isoleucine + 2-Oxoglutarate <=> (S)-3-Methyl-2-oxopentanoic acid + L-Glutamate (R02199, EC 2.6.1.42). Catalysed by branched-chain amino acid aminotransferase: AAY24_11440.

Lysine biosynthesis, DAP aminotransferase pathway, aspartate => lysine (module M00527, complete in this genome):
1. L-Aspartate => 4-Phospho-L-aspartate. ATP + L-Aspartate <=> ADP + 4-Phospho-L-aspartate (R00480, EC 2.7.2.4). Catalysed by aspartate kinase: AAY24_18020.
2. 4-Phospho-L-aspartate => L-Aspartate 4-semialdehyde. L-Aspartate 4-semialdehyde + Orthophosphate + NADP+ <=> 4-Phospho-L-aspartate + NADPH + H+ (R02291, EC 1.2.1.11). Catalysed by aspartate-semialdehyde dehydrogenase: AAY24_06110, AAY24_06115.
3. L-Aspartate 4-semialdehyde => (2S,4S)-4-Hydroxy-2,3,4,5-tetrahydrodipicolinate. L-Aspartate 4-semialdehyde + Pyruvate <=> (2S,4S)-4-Hydroxy-2,3,4,5-tetrahydrodipicolinate + H2O (R10147, EC 4.3.3.7). Catalysed by 4-hydroxy-tetrahydrodipicolinate synthase: AAY24_16130.
4. (2S,4S)-4-Hydroxy-2,3,4,5-tetrahydrodipicolinate => 2,3,4,5-Tetrahydrodipicolinate. 2,3,4,5-Tetrahydrodipicolinate + NAD+ + H2O <=> (2S,4S)-4-Hydroxy-2,3,4,5-tetrahydrodipicolinate + NADH + H+ (R04198, EC 1.17.1.8). Catalysed by 4-hydroxy-tetrahydrodipicolinate reductase: AAY24_05400. Alternatively: 2,3,4,5-Tetrahydrodipicolinate + NADP+ + H2O <=> (2S,4S)-4-Hydroxy-2,3,4,5-tetrahydrodipicolinate + NADPH + H+ (R04199, EC 1.17.1.8). Catalysed by 4-hydroxy-tetrahydrodipicolinate reductase: AAY24_05400.
5. 2,3,4,5-Tetrahydrodipicolinate => LL-2,6-Diaminoheptanedioate. LL-2,6-Diaminoheptanedioate + 2-Oxoglutarate <=> 2,3,4,5-Tetrahydrodipicolinate + L-Glutamate + H2O (R07613, EC 2.6.1.83). Catalysed by LL-diaminopimelate aminotransferase: AAY24_01850.
6. LL-2,6-Diaminoheptanedioate <=> meso-2,6-Diaminoheptanedioate (R02735, EC 5.1.1.7). Catalysed by diaminopimelate epimerase: dapF (AAY24_12685).
7. meso-2,6-Diaminoheptanedioate => L-Lysine. meso-2,6-Diaminoheptanedioate <=> L-Lysine + CO2 (R00451, EC 4.1.1.20). Catalysed by diaminopimelate decarboxylase: AAY24_01855, AAY24_04245, AAY24_05670.

Histidine biosynthesis, PRPP => histidine (module M00026, complete in this genome):
1. 5-Phospho-alpha-D-ribose 1-diphosphate => 1-(5-Phospho-D-ribosyl)-ATP. 1-(5-Phospho-D-ribosyl)-ATP + Diphosphate <=> ATP + 5-Phospho-alpha-D-ribose 1-diphosphate (R01071, EC 2.4.2.17). Catalysed by ATP phosphoribosyltransferase: AAY24_10360, hisG (AAY24_11720); ATP phosphoribosyltransferase regulatory subunit: hisZ (AAY24_05190).
2. 1-(5-Phospho-D-ribosyl)-ATP => Phosphoribosyl-AMP. 1-(5-Phospho-D-ribosyl)-ATP + H2O <=> Phosphoribosyl-AMP + Diphosphate (R04035, EC 3.6.1.31). Catalysed by phosphoribosyl-ATP pyrophosphohydrolase: AAY24_15310.
3. Phosphoribosyl-AMP => 5-(5-Phospho-D-ribosylaminoformimino)-1-(5-phosphoribosyl)-imidazole-4-carboxamide. Phosphoribosyl-AMP + H2O <=> 5-(5-Phospho-D-ribosylaminoformimino)-1-(5-phosphoribosyl)-imidazole-4-carboxamide (R04037, EC 3.5.4.19). Catalysed by phosphoribosyl-AMP cyclohydrolase: AAY24_15000.
4. 5-(5-Phospho-D-ribosylaminoformimino)-1-(5-phosphoribosyl)-imidazole-4-carboxamide <=> N-(5'-Phospho-D-1'-ribulosylformimino)-5-amino-1-(5''-phospho-D-ribosyl)-4-imidazolecarboxamide (R04640, EC 5.3.1.16). Catalysed by phosphoribosylformimino-5-aminoimidazole carboxamide ribotide isomerase: AAY24_01675, AAY24_15300.
5. N-(5'-Phospho-D-1'-ribulosylformimino)-5-amino-1-(5''-phospho-D-ribosyl)-4-imidazolecarboxamide => D-erythro-1-(Imidazol-4-yl)glycerol 3-phosphate. N-(5'-Phospho-D-1'-ribulosylformimino)-5-amino-1-(5''-phospho-D-ribosyl)-4-imidazolecarboxamide + L-Glutamine <=> D-erythro-1-(Imidazol-4-yl)glycerol 3-phosphate + 1-(5'-Phosphoribosyl)-5-amino-4-imidazolecarboxamide + L-Glutamate (R04558, EC 4.3.2.10). Catalysed by imidazole glycerol-phosphate synthase subunit HisF: AAY24_15305; imidazole glycerol-phosphate synthase subunit HisH: hisH (AAY24_15295).
6. D-erythro-1-(Imidazol-4-yl)glycerol 3-phosphate => 3-(Imidazol-4-yl)-2-oxopropyl phosphate. D-erythro-1-(Imidazol-4-yl)glycerol 3-phosphate <=> 3-(Imidazol-4-yl)-2-oxopropyl phosphate + H2O (R03457, EC 4.2.1.19). Catalysed by imidazoleglycerol-phosphate dehydratase: AAY24_15290.
7. 3-(Imidazol-4-yl)-2-oxopropyl phosphate => L-Histidinol phosphate. L-Histidinol phosphate + 2-Oxoglutarate <=> 3-(Imidazol-4-yl)-2-oxopropyl phosphate + L-Glutamate (R03243, EC 2.6.1.9). Catalysed by histidinol-phosphate aminotransferase: AAY24_04575, AAY24_15640.
8. L-Histidinol phosphate => L-Histidinol. L-Histidinol phosphate + H2O <=> L-Histidinol + Orthophosphate (R03013, EC 3.1.3.15). Catalysed by histidinol-phosphatase: AAY24_09225.
9. L-Histidinol => L-Histidinal. L-Histidinol + NAD+ <=> L-Histidinal + NADH + H+ (R03012, EC 1.1.1.23). Catalysed by histidinol dehydrogenase: AAY24_11715.
10. L-Histidinal => L-Histidine. L-Histidinal + H2O + NAD+ <=> L-Histidine + NADH + H+ (R01163, EC 1.1.1.23). Catalysed by histidinol dehydrogenase: AAY24_11715.

Shikimate pathway, phosphoenolpyruvate + erythrose-4P => chorismate (module M00022, complete in this genome):
1. Phosphoenolpyruvate + D-Erythrose 4-phosphate => 2-Dehydro-3-deoxy-D-arabino-heptonate 7-phosphate. Phosphoenolpyruvate + D-Erythrose 4-phosphate + H2O <=> 2-Dehydro-3-deoxy-D-arabino-heptonate 7-phosphate + Orthophosphate (R01826, EC 2.5.1.54). Catalysed by 3-deoxy-7-phosphoheptulonate synthase: AAY24_10280, AAY24_10285, AAY24_15555.
2. 2-Dehydro-3-deoxy-D-arabino-heptonate 7-phosphate => 3-Dehydroquinate. 2-Dehydro-3-deoxy-D-arabino-heptonate 7-phosphate <=> 3-Dehydroquinate + Orthophosphate (R03083, EC 4.2.3.4). Catalysed by 3-dehydroquinate synthase: AAY24_13385.
3. 3-Dehydroquinate => 3-Dehydroshikimate. 3-Dehydroquinate <=> 3-Dehydroshikimate + H2O (R03084, EC 4.2.1.10). Catalysed by 3-dehydroquinate dehydratase II: AAY24_14220.
4. 3-Dehydroshikimate => Shikimate. Shikimate + NADP+ <=> 3-Dehydroshikimate + NADPH + H+ (R02413, EC 1.1.1.25). Catalysed by shikimate dehydrogenase: aroE (AAY24_12560).
5. Shikimate => Shikimate 3-phosphate. ATP + Shikimate <=> ADP + Shikimate 3-phosphate (R02412, EC 2.7.1.71). Catalysed by shikimate kinase: aroK (AAY24_13380).
6. Shikimate 3-phosphate => 5-O-(1-Carboxyvinyl)-3-phosphoshikimate. Phosphoenolpyruvate + Shikimate 3-phosphate <=> Orthophosphate + 5-O-(1-Carboxyvinyl)-3-phosphoshikimate (R03460, EC 2.5.1.19). Catalysed by 3-phosphoshikimate 1-carboxyvinyltransferase: AAY24_03405.
7. 5-O-(1-Carboxyvinyl)-3-phosphoshikimate => Chorismate. 5-O-(1-Carboxyvinyl)-3-phosphoshikimate <=> Chorismate + Orthophosphate (R01714, EC 4.2.3.5). Catalysed by chorismate synthase: AAY24_08135.

Tryptophan biosynthesis, chorismate => tryptophan (module M00023, complete in this genome):
1. Chorismate => Anthranilate. Chorismate + Ammonia <=> Anthranilate + Pyruvate + H2O (R00985, EC 4.1.3.27). Catalysed by anthranilate synthase component I: AAY24_13675; anthranilate synthase component II: AAY24_13670. Alternatively: Chorismate + L-Glutamine <=> Anthranilate + Pyruvate + L-Glutamate (R00986, EC 4.1.3.27). Catalysed by anthranilate synthase component I: AAY24_13675; anthranilate synthase component II: AAY24_13670.
2. Anthranilate => N-(5-Phospho-D-ribosyl)anthranilate. N-(5-Phospho-D-ribosyl)anthranilate + Diphosphate <=> Anthranilate + 5-Phospho-alpha-D-ribose 1-diphosphate (R01073, EC 2.4.2.18). Catalysed by anthranilate phosphoribosyltransferase: AAY24_01420, trpD (AAY24_13665).
3. N-(5-Phospho-D-ribosyl)anthranilate <=> 1-(2-Carboxyphenylamino)-1-deoxy-D-ribulose 5-phosphate (R03509, EC 5.3.1.24). Catalysed by phosphoribosylanthranilate isomerase: AAY24_06095.
4. 1-(2-Carboxyphenylamino)-1-deoxy-D-ribulose 5-phosphate => Indoleglycerol phosphate. 1-(2-Carboxyphenylamino)-1-deoxy-D-ribulose 5-phosphate <=> Indoleglycerol phosphate + CO2 + H2O (R03508, EC 4.1.1.48). Catalysed by indole-3-glycerol phosphate synthase: trpC (AAY24_13620).
5. Indoleglycerol phosphate => L-Tryptophan. L-Serine + Indoleglycerol phosphate <=> L-Tryptophan + D-Glyceraldehyde 3-phosphate + H2O (R02722, EC 4.2.1.20). Catalysed by tryptophan synthase alpha chain: AAY24_06085; tryptophan synthase beta chain: AAY24_06090; tryptophan synthase beta chain: AAY24_15865.

Ornithine biosynthesis, glutamate => ornithine (module M00028, complete in this genome):
1. L-Glutamate => N-Acetyl-L-glutamate. Acetyl-CoA + L-Glutamate <=> CoA + N-Acetyl-L-glutamate (R00259, EC 2.3.1.1). Catalysed by glutamate N-acetyltransferase / amino-acid N-acetyltransferase: argJ (AAY24_09375); amino-acid N-acetyltransferase: AAY24_15235.
2. N-Acetyl-L-glutamate => N-Acetyl-L-glutamate 5-phosphate. ATP + N-Acetyl-L-glutamate <=> ADP + N-Acetyl-L-glutamate 5-phosphate (R02649, EC 2.7.2.8). Catalysed by acetylglutamate kinase: AAY24_11780.
3. N-Acetyl-L-glutamate 5-phosphate => N-Acetyl-L-glutamate 5-semialdehyde. N-Acetyl-L-glutamate 5-semialdehyde + Orthophosphate + NADP+ <=> N-Acetyl-L-glutamate 5-phosphate + NADPH + H+ (R03443, EC 1.2.1.38). Catalysed by N-acetyl-gamma-glutamyl-phosphate reductase: AAY24_11160.
4. N-Acetyl-L-glutamate 5-semialdehyde => N-Acetylornithine. N-Acetylornithine + 2-Oxoglutarate <=> N-Acetyl-L-glutamate 5-semialdehyde + L-Glutamate (R02283, EC 2.6.1.11). Catalysed by acetylornithine/N-succinyldiaminopimelate aminotransferase: AAY24_09495.
5. N-Acetylornithine => L-Ornithine. N-Acetylornithine + H2O <=> Acetate + L-Ornithine (R00669, EC 3.5.1.16). Catalysed by acetylornithine deacetylase: AAY24_10040, AAY24_15255. Alternatively: N-Acetylornithine + L-Glutamate <=> L-Ornithine + N-Acetyl-L-glutamate (R02282, EC 2.3.1.35). Catalysed by glutamate N-acetyltransferase / amino-acid N-acetyltransferase: argJ.

Glycolysis, core module involving three-carbon compounds (module M00002, complete in this genome):
1. Glycerone phosphate <=> D-Glyceraldehyde 3-phosphate. D-Glyceraldehyde 3-phosphate <=> Glycerone phosphate (R01015, EC 5.3.1.1). Catalysed by triosephosphate isomerase (TIM): AAY24_08290.
2. D-Glyceraldehyde 3-phosphate <=> 3-Phospho-D-glyceroyl phosphate. D-Glyceraldehyde 3-phosphate + Orthophosphate + NAD+ <=> 3-Phospho-D-glyceroyl phosphate + NADH + H+ (R01061, EC 1.2.1.12). Catalysed by glyceraldehyde 3-phosphate dehydrogenase (phosphorylating): AAY24_09600, AAY24_10885.
3. 3-Phospho-D-glyceroyl phosphate <=> 3-Phospho-D-glycerate. ATP + 3-Phospho-D-glycerate <=> ADP + 3-Phospho-D-glyceroyl phosphate (R01512, EC 2.7.2.3). Catalysed by phosphoglycerate kinase: AAY24_09595.
4. 3-Phospho-D-glycerate <=> 2-Phospho-D-glycerate. 2-Phospho-D-glycerate <=> 3-Phospho-D-glycerate (R01518, EC 5.4.2.12). Catalysed by 2,3-bisphosphoglycerate-independent phosphoglycerate mutase: AAY24_12785.
5. 2-Phospho-D-glycerate <=> Phosphoenolpyruvate. 2-Phospho-D-glycerate <=> Phosphoenolpyruvate + H2O (R00658, EC 4.2.1.11). Catalysed by enolase 1/2/3: eno (AAY24_07490).
6. Phosphoenolpyruvate => Pyruvate. ATP + Pyruvate <=> ADP + Phosphoenolpyruvate (R00200, EC 2.7.1.40). Catalysed by pyruvate kinase: AAY24_09590.

Threonine biosynthesis, aspartate => homoserine => threonine (module M00018, complete in this genome):
1. L-Aspartate => 4-Phospho-L-aspartate. Reaction R00480 (AAY24_18020), as in step 1 of module M00527.
2. 4-Phospho-L-aspartate => L-Aspartate 4-semialdehyde. Reaction R02291 (AAY24_06110, AAY24_06115), as in step 2 of module M00527.
3. L-Aspartate 4-semialdehyde => L-Homoserine. L-Homoserine + NAD+ <=> L-Aspartate 4-semialdehyde + NADH + H+ (R01773, EC 1.1.1.3). Catalysed by homoserine dehydrogenase: AAY24_06030. Alternatively: L-Homoserine + NADP+ <=> L-Aspartate 4-semialdehyde + NADPH + H+ (R01775, EC 1.1.1.3). Catalysed by homoserine dehydrogenase: AAY24_06030.
4. L-Homoserine => O-Phospho-L-homoserine. ATP + L-Homoserine <=> ADP + O-Phospho-L-homoserine (R01771, EC 2.7.1.39). Catalysed by phosphoserine / homoserine phosphotransferase: thrH (AAY24_02070).
5. O-Phospho-L-homoserine => L-Threonine. O-Phospho-L-homoserine + H2O <=> L-Threonine + Orthophosphate (R01466, EC 4.2.3.1). Catalysed by threonine synthase: AAY24_05880.

Isoleucine biosynthesis, pyruvate => 2-oxobutanoate (module M00535, complete in this genome):
1. Pyruvate => (R)-2-Methylmalate. Acetyl-CoA + Pyruvate + H2O <=> (R)-2-Methylmalate + CoA (R07399, EC 2.3.3.21). Catalysed by (R)-citramalate synthase: AAY24_05875.
2. (R)-2-Methylmalate => 2-Methylmaleate. (R)-2-Methylmalate <=> 2-Methylmaleate + H2O (R03896, EC 4.2.1.35). Catalysed by 3-isopropylmalate/(R)-2-methylmalate dehydratase large subunit: AAY24_06130; 3-isopropylmalate/(R)-2-methylmalate dehydratase small subunit: AAY24_06125.
3. 2-Methylmaleate => D-erythro-3-Methylmalate. 2-Methylmaleate + H2O <=> D-erythro-3-Methylmalate (R03898, EC 4.2.1.35). Catalysed by 3-isopropylmalate/(R)-2-methylmalate dehydratase large subunit: AAY24_06130; 3-isopropylmalate/(R)-2-methylmalate dehydratase small subunit: AAY24_06125.
4. D-erythro-3-Methylmalate => 2-Oxobutanoate. 2-Oxobutanoate + CO2 + NADH + H+ <=> D-erythro-3-Methylmalate + NAD+ (R00994, EC 1.1.1.85). Catalysed by 3-isopropylmalate dehydrogenase: AAY24_06120.

Serine biosynthesis, glycerate-3P => serine (module M00020, complete in this genome):
1. 3-Phospho-D-glycerate <=> 3-Phosphonooxypyruvate. 3-Phospho-D-glycerate + NAD+ <=> 3-Phosphonooxypyruvate + NADH + H+ (R01513, EC 1.1.1.95). Catalysed by D-3-phosphoglycerate dehydrogenase / 2-oxoglutarate reductase: AAY24_04585.
2. 3-Phosphonooxypyruvate <=> O-Phospho-L-serine. O-Phospho-L-serine + 2-Oxoglutarate <=> 3-Phosphonooxypyruvate + L-Glutamate (R04173, EC 2.6.1.52). Catalysed by phosphoserine aminotransferase: AAY24_04590.
3. O-Phospho-L-serine => L-Serine. O-Phospho-L-serine + H2O <=> L-Serine + Orthophosphate (R00582, EC 3.1.3.3). Catalysed by phosphoserine phosphatase: AAY24_12060; phosphoserine / homoserine phosphotransferase: thrH.

Phenylalanine biosynthesis, chorismate => phenylpyruvate => phenylalanine (module M00024, complete in this genome):
1. Chorismate <=> Prephenate (R01715, EC 5.4.99.5). Catalysed by chorismate mutase / prephenate dehydratase: AAY24_04580; chorismate mutase / prephenate dehydrogenase: AAY24_13490.
2. Prephenate => Phenylpyruvate. Prephenate <=> Phenylpyruvate + H2O + CO2 (R01373, EC 4.2.1.51). Catalysed by chorismate mutase / prephenate dehydratase: AAY24_04580.
3. Phenylpyruvate => L-Phenylalanine. L-Phenylalanine + 2-Oxoglutarate <=> Phenylpyruvate + L-Glutamate (R00694, EC 2.6.1.57, 2.6.1.9). Catalysed by histidinol-phosphate aminotransferase: AAY24_04575, AAY24_15640; aromatic-amino-acid transaminase: AAY24_13320.

Tyrosine biosynthesis, chorismate => HPP => tyrosine (module M00025, complete in this genome):
1. Chorismate => Prephenate. Reaction R01715 (AAY24_04580, AAY24_13490), as in step 1 of module M00024.
2. Prephenate => 3-(4-Hydroxyphenyl)pyruvate. Prephenate + NAD+ <=> 3-(4-Hydroxyphenyl)pyruvate + CO2 + NADH + H+ (R01728, EC 1.3.1.12). Catalysed by prephenate dehydrogenase: AAY24_04570; chorismate mutase / prephenate dehydrogenase: AAY24_13490.
3. 3-(4-Hydroxyphenyl)pyruvate => L-Tyrosine. L-Tyrosine + 2-Oxoglutarate <=> 3-(4-Hydroxyphenyl)pyruvate + L-Glutamate (R00734, EC 2.6.1.57, 2.6.1.9). Catalysed by histidinol-phosphate aminotransferase: AAY24_04575, AAY24_15640; aromatic-amino-acid transaminase: AAY24_13320.

Citrate cycle, first carbon oxidation, oxaloacetate => 2-oxoglutarate (module M00010, complete in this genome):
1. Oxaloacetate + Acetyl-CoA => Citrate. Citrate + CoA <=> Acetyl-CoA + H2O + Oxaloacetate (R00351, EC 2.3.3.1). Catalysed by citrate synthase: gltA (AAY24_13340), gltA (AAY24_15185).
2. Citrate => Isocitrate. Citrate <=> cis-Aconitate + H2O (R01325, EC 4.2.1.3). Catalysed by aconitate hydratase 2 / 2-methylisocitrate dehydratase: AAY24_04670; aconitate hydratase A / 2-methylisocitrate dehydratase: acnA (AAY24_04750). Then: Isocitrate <=> cis-Aconitate + H2O (R01900, EC 4.2.1.3). Catalysed by aconitate hydratase 2 / 2-methylisocitrate dehydratase: AAY24_04670; aconitate hydratase A / 2-methylisocitrate dehydratase: acnA. Alternatively: Citrate <=> Isocitrate (R01324, EC 4.2.1.3). Catalysed by aconitate hydratase 2 / 2-methylisocitrate dehydratase: AAY24_04670; aconitate hydratase A / 2-methylisocitrate dehydratase: acnA.
3. Isocitrate => 2-Oxoglutarate. Isocitrate + NADP+ <=> Oxalosuccinate + NADPH + H+ (R01899, EC 1.1.1.42). Catalysed by isocitrate dehydrogenase: AAY24_04970. Then: Oxalosuccinate <=> 2-Oxoglutarate + CO2 (R00268, EC 1.1.1.42). Catalysed by isocitrate dehydrogenase: AAY24_04970. Alternatively: Isocitrate + NADP+ <=> 2-Oxoglutarate + CO2 + NADPH + H+ (R00267, EC 1.1.1.42). Catalysed by isocitrate dehydrogenase: AAY24_04970.

Proline biosynthesis, glutamate => proline (module M00015, complete in this genome):
1. L-Glutamate => L-Glutamyl 5-phosphate. ATP + L-Glutamate <=> ADP + L-Glutamyl 5-phosphate (R00239, EC 2.7.2.11). Catalysed by glutamate 5-kinase: AAY24_14825.
2. L-Glutamyl 5-phosphate => L-Glutamate 5-semialdehyde. L-Glutamate 5-semialdehyde + Orthophosphate + NADP+ <=> L-Glutamyl 5-phosphate + NADPH + H+ (R03313, EC 1.2.1.41). Catalysed by glutamate-5-semialdehyde dehydrogenase: AAY24_11835.
3. L-Glutamate 5-semialdehyde => (S)-1-Pyrroline-5-carboxylate. L-Glutamate 5-semialdehyde <=> (S)-1-Pyrroline-5-carboxylate + H2O (R03314). Non-enzymatic.
4. (S)-1-Pyrroline-5-carboxylate => L-Proline. L-Proline + NADP+ <=> (S)-1-Pyrroline-5-carboxylate + NADPH + H+ (R01251, EC 1.5.1.2). Catalysed by pyrroline-5-carboxylate reductase: AAY24_09810.

Arginine biosynthesis, ornithine => arginine (module M00844, complete in this genome):
1. Carbamoyl phosphate + L-Ornithine => L-Citrulline. Carbamoyl phosphate + L-Ornithine <=> Orthophosphate + L-Citrulline (R01398, EC 2.1.3.3). Catalysed by ornithine carbamoyltransferase: AAY24_09500.
2. L-Citrulline + L-Aspartate => N-(L-Arginino)succinate. ATP + L-Citrulline + L-Aspartate <=> AMP + Diphosphate + N-(L-Arginino)succinate (R01954, EC 6.3.4.5). Catalysed by argininosuccinate synthase: AAY24_15835.
3. N-(L-Arginino)succinate => L-Arginine + Fumarate. N-(L-Arginino)succinate <=> Fumarate + L-Arginine (R01086, EC 4.3.2.1). Catalysed by argininosuccinate lyase: AAY24_12650.

Cysteine biosynthesis, serine => cysteine (module M00021, complete in this genome):
1. L-Serine => O-Acetyl-L-serine. L-Serine + Acetyl-CoA <=> O-Acetyl-L-serine + CoA (R00586, EC 2.3.1.30). Catalysed by serine O-acetyltransferase: AAY24_08655, AAY24_16730.
2. O-Acetyl-L-serine + Hydrogen sulfide => L-Cysteine. O-Acetyl-L-serine + Hydrogen sulfide <=> L-Cysteine + Acetate (R00897, EC 2.5.1.47). Catalysed by cysteine synthase: AAY24_13655.

Methionine biosynthesis, aspartate => homoserine => methionine (module M00017, partly present):
1. L-Aspartate => 4-Phospho-L-aspartate. Reaction R00480 (AAY24_18020), as in step 1 of module M00527.
2. 4-Phospho-L-aspartate => L-Aspartate 4-semialdehyde. Reaction R02291 (AAY24_06110, AAY24_06115), as in step 2 of module M00527.
3. L-Aspartate 4-semialdehyde => L-Homoserine. Reaction R01773 (AAY24_06030), as in step 3 of module M00018. Alternatively: Reaction R01775 (AAY24_06030), as in step 3 of module M00018.
4. L-Homoserine => O-Succinyl-L-homoserine. Succinyl-CoA + L-Homoserine <=> CoA + O-Succinyl-L-homoserine (R01777, EC 2.3.1.46). Catalysed by homoserine O-succinyltransferase/O-acetyltransferase: AAY24_14040.
5. O-Succinyl-L-homoserine => L-Cystathionine. Reaction R03260. No gene is listed for this step.
6. From the product of step 3: L-Homoserine => O-Phospho-L-homoserine. Reaction R01771 (thrH), as in step 4 of module M00018.
7. O-Phospho-L-homoserine => L-Cystathionine. Reaction R13363. No gene is listed for this step.
8. L-Cystathionine => L-Homocysteine. Reaction R01286. No gene is listed for this step.
9. L-Homocysteine => L-Methionine. 5-Methyltetrahydrofolate + L-Homocysteine <=> Tetrahydrofolate + L-Methionine (R00946, EC 2.1.1.13). Catalysed by 5-methyltetrahydrofolate--homocysteine methyltransferase: AAY24_13460.

Pentose phosphate pathway, non-oxidative phase, fructose-6P => ribose-5P (module M00007, partly present):
1. D-Fructose 6-phosphate + D-Glyceraldehyde 3-phosphate <=> D-Erythrose 4-phosphate + D-Xylulose 5-phosphate (R01067, EC 2.2.1.1). Catalysed by transketolase: AAY24_09605.
2. D-Erythrose 4-phosphate + D-Fructose 6-phosphate <=> Sedoheptulose 7-phosphate + D-Glyceraldehyde 3-phosphate. Reaction R08575. No gene is listed for this step.
3. Sedoheptulose 7-phosphate + D-Glyceraldehyde 3-phosphate <=> D-Ribose 5-phosphate + D-Xylulose 5-phosphate (R01641, EC 2.2.1.1). Catalysed by transketolase: AAY24_09605.
4. D-Xylulose 5-phosphate <=> D-Ribulose 5-phosphate. D-Ribulose 5-phosphate <=> D-Xylulose 5-phosphate (R01529, EC 5.1.3.1). Catalysed by ribulose-phosphate 3-epimerase: AAY24_13685.
5. D-Ribulose 5-phosphate <=> D-Ribose 5-phosphate. D-Ribose 5-phosphate <=> D-Ribulose 5-phosphate (R01056, EC 5.3.1.6). Catalysed by ribose 5-phosphate isomerase A: AAY24_13895.

Formaldehyde assimilation, ribulose monophosphate pathway (module M00345, partly present):
1. D-Ribulose 5-phosphate + Formaldehyde <=> D-arabino-Hex-3-ulose 6-phosphate. Reaction R05338. No gene is listed for this step.
2. D-arabino-Hex-3-ulose 6-phosphate <=> D-Fructose 6-phosphate. Reaction R05339. No gene is listed for this step.
3. D-Fructose 6-phosphate <=> D-Fructose 1,6-bisphosphate. ATP + D-Fructose 6-phosphate <=> ADP + D-Fructose 1,6-bisphosphate (R00756, EC 2.7.1.11). Catalysed by ATP-dependent phosphofructokinase / diphosphate-dependent phosphofructokinase: AAY24_11900, AAY24_12760.
4. D-Fructose 1,6-bisphosphate <=> D-Glyceraldehyde 3-phosphate. D-Fructose 1,6-bisphosphate <=> Glycerone phosphate + D-Glyceraldehyde 3-phosphate (R01068, EC 4.1.2.13). Catalysed by fructose-bisphosphate aldolase, class I: AAY24_04715; fructose-bisphosphate aldolase, class II: AAY24_09585.

Further reactions:
  N-Succinyl-2-L-amino-6-oxoheptanedioate => N-Succinyl-LL-2,6-diaminoheptanedioate. N-Succinyl-LL-2,6-diaminoheptanedioate + 2-Oxoglutarate <=> N-Succinyl-2-L-amino-6-oxoheptanedioate + L-Glutamate (R04475, EC 2.6.1.17). Catalysed by acetylornithine/N-succinyldiaminopimelate aminotransferase: AAY24_09495.
  N-Acetyl-L-citrulline => L-Citrulline. N-Acetyl-L-citrulline + H2O <=> Acetate + L-Citrulline (R09107, EC 3.5.1.16). Catalysed by acetylornithine deacetylase: AAY24_10040, AAY24_15255.
  L-Threonine => 2-Oxobutanoate. L-Threonine <=> 2-Oxobutanoate + Ammonia (R00996, EC 4.3.1.19). Catalysed by threonine dehydratase: AAY24_13900.
  L-Methionine => S-Adenosyl-L-methionine. Orthophosphate + Diphosphate + S-Adenosyl-L-methionine <=> ATP + L-Methionine + H2O (R00177, EC 2.5.1.6). Catalysed by S-adenosylmethionine synthetase: AAY24_09615.
  Prephenate => L-Arogenate. Oxaloacetate + L-Arogenate <=> L-Aspartate + Prephenate (R01731, EC 2.6.1.57). Catalysed by aromatic-amino-acid transaminase: AAY24_13320.
  L-Arogenate => L-Phenylalanine. L-Arogenate <=> L-Phenylalanine + H2O + CO2 (R00691, EC 4.2.1.51). Catalysed by chorismate mutase / prephenate dehydratase: AAY24_04580.
  D-Ribose 5-phosphate => 5-Phospho-alpha-D-ribose 1-diphosphate. ATP + D-Ribose 5-phosphate <=> AMP + 5-Phospho-alpha-D-ribose 1-diphosphate (R01049, EC 2.7.6.1). Catalysed by ribose-phosphate pyrophosphokinase: AAY24_14375.
  3-Methyl-2-oxobutanoic acid => alpha-Isopropylmalate. alpha-Isopropylmalate + CoA <=> Acetyl-CoA + 3-Methyl-2-oxobutanoic acid + H2O (R01213, EC 2.3.3.13). Catalysed by 2-isopropylmalate synthase: AAY24_07975.
  alpha-Isopropylmalate => (2R,3S)-3-Isopropylmalate. (2R,3S)-3-Isopropylmalate <=> alpha-Isopropylmalate (R10170, EC 4.2.1.33). Catalysed by 3-isopropylmalate/(R)-2-methylmalate dehydratase large subunit: AAY24_06130; 3-isopropylmalate/(R)-2-methylmalate dehydratase small subunit: AAY24_06125.
  (2R,3S)-3-Isopropylmalate => 4-Methyl-2-oxopentanoate. (2R,3S)-3-Isopropylmalate + NAD+ <=> 4-Methyl-2-oxopentanoate + CO2 + NADH + H+ (R10052, EC 1.1.1.85). Catalysed by 3-isopropylmalate dehydrogenase: AAY24_06120.
  L-Aspartate => L-Asparagine. ATP + L-Aspartate + L-Glutamine + H2O <=> AMP + Diphosphate + L-Asparagine + L-Glutamate (R00578, EC 6.3.5.4). Catalysed by asparagine synthase (glutamine-hydrolysing): AAY24_00675, AAY24_04305, AAY24_04340, AAY24_15765, AAY24_18050.
  L-Glutamate => L-Glutamine. ATP + L-Glutamate + Ammonia <=> ADP + Orthophosphate + L-Glutamine (R00253, EC 6.3.1.2). Catalysed by glutamine synthetase: glnA (AAY24_12850).
  L-Glutamine => L-Glutamate. 2 L-Glutamate + NADP+ <=> L-Glutamine + 2-Oxoglutarate + NADPH + H+ (R00114, EC 1.4.1.13). Catalysed by glutamate synthase (NADPH) large chain: AAY24_13395; glutamate synthase (NADPH) small chain: gltD (AAY24_13400).
  Glycine <=> L-Serine. 5,10-Methylenetetrahydrofolate + Glycine + H2O <=> Tetrahydrofolate + L-Serine (R00945, EC 2.1.2.1). Catalysed by glycine hydroxymethyltransferase: glyA (AAY24_16870).
  L-Serine => Pyruvate. L-Serine <=> Pyruvate + Ammonia (R00220, EC 4.3.1.17, 4.3.1.19). Catalysed by L-serine dehydratase: AAY24_04160; threonine dehydratase: AAY24_13900.
  (S)-1-Pyrroline-5-carboxylate => L-Proline. L-Proline + NAD+ <=> (S)-1-Pyrroline-5-carboxylate + NADH + H+ (R01248, EC 1.5.1.2). Catalysed by pyrroline-5-carboxylate reductase: AAY24_09810.
  O-Phospho-L-serine => L-Cysteine. O-Phospho-L-serine + Hydrogen sulfide <=> L-Cysteine + Orthophosphate (R07274, EC 2.5.1.47). Catalysed by cysteine synthase: AAY24_13655.
  O-Acetyl-L-serine => S-Sulfo-L-cysteine. O-Acetyl-L-serine + Thiosulfate <=> S-Sulfo-L-cysteine + Acetate (R03132, EC 2.5.1.144). Catalysed by S-sulfo-L-cysteine synthase (O-acetyl-L-serine-dependent): AAY24_03945.
  L-Histidinol => L-Histidine. L-Histidinol + 2 NAD+ + H2O <=> L-Histidine + 2 NADH + 2 H+ (R01158, EC 1.1.1.23). Catalysed by histidinol dehydrogenase: AAY24_11715.
  L-Leucine <=> 4-Methyl-2-oxopentanoate. L-Leucine + 2-Oxoglutarate <=> 4-Methyl-2-oxopentanoate + L-Glutamate (R01090, EC 2.6.1.42). Catalysed by branched-chain amino acid aminotransferase: AAY24_11440.

Modules complete in this genome:
  Lysine biosynthesis, DAP aminotransferase pathway, aspartate => lysine (M00527)
  Valine/isoleucine biosynthesis, pyruvate => valine / 2-oxobutanoate => isoleucine (M00019)
  Serine biosynthesis, glycerate-3P => serine (M00020)
  Cysteine biosynthesis, serine => cysteine (M00021)
  Shikimate pathway, phosphoenolpyruvate + erythrose-4P => chorismate (M00022)
  Tryptophan biosynthesis, chorismate => tryptophan (M00023)
  Phenylalanine biosynthesis, chorismate => phenylpyruvate => phenylalanine (M00024)
  Tyrosine biosynthesis, chorismate => HPP => tyrosine (M00025)
  Histidine biosynthesis, PRPP => histidine (M00026)
  Ornithine biosynthesis, glutamate => ornithine (M00028)
  Citrate cycle, first carbon oxidation, oxaloacetate => 2-oxoglutarate (M00010)
  Glycolysis, core module involving three-carbon compounds (M00002)
  PRPP biosynthesis, ribose-5P => PRPP (M00005)
  Proline biosynthesis, glutamate => proline (M00015)
  Threonine biosynthesis, aspartate => homoserine => threonine (M00018)
  Isoleucine biosynthesis, pyruvate => 2-oxobutanoate (M00535)
  Isoleucine biosynthesis, threonine => 2-oxobutanoate => isoleucine (M00570)
  Leucine biosynthesis, 2-oxoisovalerate => 2-oxoisocaproate (M00432)
  Arginine biosynthesis, ornithine => arginine (M00844)
